Bile acid metabolism in Streptococcus agalactiae GB00923
Subsystem of AGORA2 Streptococcus agalactiae GB00923, a genome-scale metabolic model of Streptococcus agalactiae GB00923, version 2.01. It holds 3 reactions and 8 genes.

1. Glycodeoxycholate hydrolysis by bile salt hydrolase (EC 3.5.1.24) (GDCABSHe)
   Glycodeoxycholic Acid + H2O => deoxycholic acid + Glycine + H+  (extracellular space)
   Genes: QOR44_RS00735 or SAG0360_RS119250 or WP_001866146.1 or SAG0360_RS121885 or QOR44_RS09060 or WP_001001960.1 or WP_001254339.1

2. rxn03289 (HC01459OR)
   3alpha,7alpha,12alpha,24-Tetrahydroxy-5beta-cholestanoyl-CoA + NAD+ <=> 3alpha,7alpha,12alpha-trihydroxy-24-oxo-5beta-cholestan-26-oyl-CoA(4-) + H+ + NADH  (cytosol)
   Genes: SAG0360_RS120805

3. Taurodeoxycholate hydrolysis by bile salt hydrolase (EC 3.5.1.24) (TDCABSHe)
   H2O + Taurodeoxycholic acid => deoxycholic acid + Taurine  (extracellular space)
   Genes: WP_001001960.1 or WP_001254339.1 or SAG0360_RS119250 or QOR44_RS00735 or WP_001866146.1 or QOR44_RS09060 or SAG0360_RS121885